Phycisphaera-mikurensis (paromita98/RECONSTRUCTION-OF-GENOME-SCALE-METABOLIC-MODEL): glucosinolate biosynthesis from homomethionine
Organism: Phycisphaera mikurensis
7 reactions and 1 gene.

1. L-Cysteine hydrogen-sulfide-lyase (deaminating; pyruvate-forming), EC 4.4.1.1, 4.2.1.15
   H2O + L-Cysteine -> Pyruvate + H+ + NH3 + H2S  (cytosol)
   Genes: NC_017080_1_2502710_2501427
   KEGG R00782; MetaNetX MNXR96994

2. L-Cystine L-Cysteine-lyase (deaminating), EC 4.4.1.1, 4.2.1.15
   H2O + L-Cystine <-> Pyruvate + NH3 + Thiocysteine  (cytosol)
   Genes: NC_017080_1_2502710_2501427
   KEGG R02408; MetaNetX MNXR96943

3. Cystathionine L-homocysteine-lyase (deaminating), EC 4.4.1.13, 4.4.1.6, 4.4.1.8
   H2O + Cystathionine -> Pyruvate + NH3 + Homocysteine  (cytosol)

4. Selenocystathionine L-homocysteine-lyase (deaminating), EC 4.4.1.13, 4.4.1.6, 4.4.1.8
   H2O + Selenocystathionine -> Pyruvate + NH3 + Selenohomocysteine  (cytosol)
   KEGG R04941; MetaNetX MNXR104316

5. S-Alkyl-L-cysteine alkylthiol-lyase (deaminating), EC 4.4.1.13, 4.4.1.6, 4.4.1.8
   H+ + H2O + S-Alkyl-L-cysteine -> Pyruvate + NH3 + Alkyl thiol  (cytosol)
   KEGG R02953; MetaNetX MNXR107849

6. RS-CH2-CH(NH3+)COO- thiol-lyase (deaminating), EC 4.4.1.13, 4.4.1.6, 4.4.1.8
   H+ + H2O + S-Aryl-L-cysteine -> Pyruvate + NH3 + RSH  (cytosol)
   KEGG R03528; MetaNetX MNXR108231

7. L-cystathionine L-homocysteine-lyase (deaminating; pyruvate-forming), EC 4.4.1.13, 4.4.1.6, 4.4.1.8
   H2O + (2R)-2-azaniumyl-4-{[(2R)-2-azaniumyl-2-carboxylatoethyl]sulfanyl}butanoate -> Pyruvate + NH3 + Homocysteine  (cytosol)